# Cardiolipin Biosynthesis CL(13:0/a-21:0/22:0/22:0) (SMP0271326)

Organism: Mus musculus
Category: Metabolite Pathway / Metabolic

## Summary
Cardiolipin (CL) is an important component of the inner mitochondrial membrane where it constitutes about 20% of the total lipid composition. It is essential for the optimal function of numerous enzymes that are involved in mitochondrial energy metabolism (Wikipedia). Cardiolipin biosynthesis occurs mainly in the mitochondria, but there also exists an alternative synthesis route for CDP-diacylglycerol that takes place in the endoplasmic reticulum. This second route may supplement this pathway. All membrane-localized enzymes are coloured dark green in the image. First, dihydroxyacetone phosphate (or glycerone phosphate) from glycolysis is used by the cytosolic enzyme glycerol-3-phosphate dehydrogenase [NAD(+)] to synthesize sn-glycerol 3-phosphate. Second, the mitochondrial outer membrane enzyme glycerol-3-phosphate acyltransferase esterifies an acyl-group to the sn-1 position of sn-glycerol 3-phosphate to form 1-acyl-sn-glycerol 3-phosphate (lysophosphatidic acid or LPA). Third, the enzyme 1-acyl-sn-glycerol-3-phosphate acyltransferase converts LPA into phosphatidic acid (PA or 1,2-diacyl-sn-glycerol 3-phosphate) by esterifying an acyl-group to the sn-2 position of the glycerol backbone. PA is then transferred to the inner mitochondrial membrane to continue cardiolipin synthesis. Fourth, magnesium-dependent phosphatidate cytidylyltransferase catalyzes the conversion of PA into CDP-diacylglycerol. Fifth, CDP-diacylglycerol--glycerol-3-phosphate 3-phosphatidyltransferase synthesizes phosphatidylglycerophosphate (PGP). Sixth, phosphatidylglycerophosphatase and protein-tyrosine phosphatase dephosphorylates PGP to form phosphatidylglycerol (PG). Last, cardiolipin synthase catalyzes the synthesis of cardiolipin by transferring a phosphatidyl group from a second CDP-diacylglycerol to PG. It requires a divalent metal cation cofactor.

## References
PMID 3027100, PMID 3755721, PMID 3015943, PMID 1721057, PMID 16682971, PMID 16141072